De Novo Triacylglycerol Biosynthesis TG(18:0/18:2(9Z,12Z)/14:1(9Z)) (SMP0018583, PW019458)

Organism: Homo sapiens
Category: Metabolic

Description
A triglyceride (TG, triacylglycerol, TAG, or triacylglyceride) is an ester derived from glycerol and three fatty acids. Triglycerides are the main constituents of body fat in humans and other animals, as well as vegetable fat. They are also present in the blood to enable the bidirectional transference of adipose fat and blood glucose from the liver, and are a major component of human skin oils. (Wikipedia) De novo biosynthesis of triglycerides is also known as the phosphatidic acid pathway, and it is mainly associated with the liver and adipose tissue. All membrane-localized enzymes are coloured dark green in the image. First, dihydroxyacetone phosphate (or glycerone phosphate) from glycolysis is used by the cytosolic enzyme glycerol-3-phosphate dehydrogenase [NAD(+)] to synthesize sn-glycerol 3-phosphate. Second, the mitochondrial outer membrane enzyme glycerol-3-phosphate acyltransferase esterifies an acyl-group to the sn-1 position of sn-glycerol 3-phosphate to form 1-acyl-sn-glycerol 3-phosphate (lysophosphatidic acid or LPA). The next three steps are localized to the endoplasmic reticulum membrane. The enzyme 1-acyl-sn-glycerol-3-phosphate acyltransferase converts LPA into phosphatidic acid (1,2-diacyl-sn-glycerol 3-phosphate) by esterifying an acyl-group to the sn-2 position of the glycerol backbone. Next, magnesium-dependent phosphatidate phosphatase catalyzes the conversion of phosphatidic acid into diacylglycerol. Last, the enzyme diacylglycerol O-acyltransferase synthesizes triacylglycerol from diacylglycerol and a fatty acyl-CoA.

Proteins
1-acyl-sn-glycerol-3-phosphate acyltransferase alpha (AGPAT1, Q99943); Diacylglycerol O-acyltransferase 1 (DGAT1, O75907); Glycerol-3-phosphate acyltransferase 1, mitochondrial (GPAM, Q9HCL2); Glycerol-3-phosphate dehydrogenase [NAD(+)], cytoplasmic (GPD1, P21695); Phosphatidate phosphatase LPIN1 (LPIN1, Q14693)

Metabolites
Coenzyme A; DG(18:0/18:2(9Z,12Z)/0:0); Dihydroxyacetone phosphate; Glycerol 3-phosphate; Hydrogen Ion; LPA(18:0/0:0); Linoleoyl-CoA; Myristoleoyl-CoA; NAD; NADH; PA(18:0/18:2(9Z,12Z)); Phosphate; Stearoyl-CoA; TG(18:0/18:2(9Z,12Z)/14:1(9Z)); Water

Steps
1. NADH + Dihydroxyacetone phosphate + Hydrogen Ion => NAD + Glycerol 3-phosphate; enzyme: Glycerol-3-phosphate dehydrogenase [NAD(+)], cytoplasmic (GPD1)
2. Stearoyl-CoA + Glycerol 3-phosphate => Coenzyme A + LPA(18:0/0:0); enzyme: Glycerol-3-phosphate acyltransferase 1, mitochondrial (GPAM)
3. Linoleoyl-CoA + LPA(18:0/0:0) => Coenzyme A + PA(18:0/18:2(9Z,12Z)); enzyme: 1-acyl-sn-glycerol-3-phosphate acyltransferase alpha (AGPAT1)
4. Water + PA(18:0/18:2(9Z,12Z)) => DG(18:0/18:2(9Z,12Z)/0:0) + Phosphate; enzyme: Phosphatidate phosphatase LPIN1 (LPIN1)
5. DG(18:0/18:2(9Z,12Z)/0:0) + Myristoleoyl-CoA => Coenzyme A + TG(18:0/18:2(9Z,12Z)/14:1(9Z)); enzyme: Diacylglycerol O-acyltransferase 1 (DGAT1)

Linked pathways
Glycolysis via Dihydroxyacetone phosphate

References
PMID 18238778, PMID 21873652, PMID 16214399, PMID 8944226, PMID 24549054, PMID 7772607, PMID 14702039, PMID 17974005